KBase model GCF_000008865.1: Valine, leucine and isoleucine biosynthesis
Organism: Escherichia coli O157:H7 str. Sakai
9 reactions and 7 genes.
The model file names no subsystems; reactions are grouped by the subsystem or pathway that their identifiers have in BiGG, VMH, KEGG or MetaCyc, so a group may be only a fragment of its pathway.

reaction | equation | compartment | EC | gene rule | PMID
(S)-2-Aceto-2-hydroxybutanoate:NADP+ oxidoreductase (isomerizing) | 2-Aceto-2-hydroxybutanoate <=> (R)-3-Hydroxy-3-methyl-2-oxopentanoate | cytosol | 1.1.1.86, 5.4.99.3 | ilvC | -
(R)-2,3-Dihydroxy-3-methylpentanoate:NADP+ oxidoreductase (isomerizing) | NADP + 2,3-Dihydroxy-3-methylvalerate <=> NADPH + H+ + (R)-3-Hydroxy-3-methyl-2-oxopentanoate | cytosol | 1.1.1.86 | ilvC | -
L-Valine:pyruvate aminotransferase | Pyruvate + L-Valine <=> L-Alanine + 3-Methyl-2-oxobutanoate | cytosol | 2.6.1.66 | avtA | -
acetyl-CoA:3-methyl-2-oxobutanoate C-acetyltransferase (thioester-hydrolysing, carboxymethyl-forming) | H2O + Acetyl-CoA + 3-Methyl-2-oxobutanoate => CoA + H+ + 2-Isopropylmalate | cytosol | 2.3.3.13, 4.1.3.12 | leuA | -
2-Isopropylmalate hydro-lyase | 2-Isopropylmalate <=> H2O + 2-Isopropylmaleate | cytosol | 4.2.1.33 | leuD or leuC or (leuC and leuD) | -
3-Isopropylmalate hydro-lyase | 3-Isopropylmalate <=> H2O + 2-Isopropylmaleate | cytosol | 4.2.1.33 | leuD or leuC or (leuC and leuD) | -
3-Isopropylmalate:NAD+ oxidoreductase | NAD + 3-Isopropylmalate <=> NADH + H+ + 2-isopropyl-3-oxosuccinate | cytosol | 1.1.1.85 | leuB | -
(R)-2,3-Dihydroxy-3-methylpentanoate hydro-lyase | 2,3-Dihydroxy-3-methylvalerate => H2O + 3MOP | cytosol | 4.2.1.9 | ilvD | -
(R)-2,3-Dihydroxy-3-methylbutanoate:NADP+ oxidoreductase (isomerizing) | NADP + 2,3-Dihydroxy-isovalerate <=> NADPH + H+ + 2-Oxo-3-hydroxyisovalerate | cytosol | 1.1.1.86 | ilvC | -

Genes: leuA, ilvC, avtA, leuD, leuC, leuB, ilvD